ModelinRefCondition_mgdg182_9_12_c (bgoli/cbmpy-dev): Reactions with no subsystem
Organism: an organism or community that the file does not name
47 reactions.

- 0.13211 Digalactosyl-diacylglycerol(n-C16) + 0.009757 Digalactosyl-diacylglycerol(n-C16_1) + 0.00226 Digalactosyl-diacylglycerol(n-C18_0) + 0.002953 Digalactosyl-diacylglycerol(n-C18_1) + 0.002953 Digalactosyl-diacylglycerol(n-C18_1) + 0.033727 Digalactosyl-diacylglycerol(n-C18_2) + 0.073361 Digalactosyl-diacylglycerol(n-C18_3) + 0.000963 Digalactosyl-diacylglycerol(n-C18_3) + 0.00398 Digalactosyl-diacylglycerol(n-C18_4) + 0.192938 1,2-Diacyl-3-beta-D-galactosyl-sn-glycerol (n-C16) + 0.01123 1,2-Diacyl-3-beta-D-galactosyl-sn-glycerol (n-C16_1) + 0.000497 1,2-Diacyl-3-beta-D-galactosyl-sn-glycerol (n-C18_0) + 0.004602 1,2-Diacyl-3-beta-D-galactosyl-sn-glycerol (n-C18_1) + 0.004602 1,2-Diacyl-3-beta-D-galactosyl-sn-glycerol (n-C18_1) + 0.061434 1,2-Diacyl-3-beta-D-galactosyl-sn-glycerol (n-C18_2) + 0.091587 1,2-Diacyl-3-beta-D-galactosyl-sn-glycerol (n-C18_3) + 0.00046 1,2-Diacyl-3-beta-D-galactosyl-sn-glycerol (n-C18_3) + 0.002761 1,2-Diacyl-3-beta-D-galactosyl-sn-glycerol (n-C18_4) + 0.05087 Phosphatidylglycerol (dihexadecanoyl, n-C16_0) + 0.000867 Phosphatidylglycerol (dihexadec-9-enoyl, n-C16_1) + 0.001744 Phosphatidylglycerol (dioctadecanoyl, n-C18_0) + 0.003246 Phosphatidylglycerol (dioctadec-9-enoyl, n-C18_1) + 0.003246 Phosphatidylglycerol (dioctadec-enoyl, n-C18_1) + 0.032967 Phosphatidylglycerol (dioctadec-9-12-dienoyl, n-C18_2) + 6e-06 Phosphatidylglycerol (dioctadec-6-9-12-trienoyl, n-C18_3) + 0.008236 Phosphatidylglycerol (dioctadec-9-12-15-trienoyl, n-C18_3) + 6e-06 Phosphatidylglycerol (dioctadec-6-9-12-15-tetraenoyl, n-C18_4) + 0.151958 Sulfoquinovosyldiacylglycerol (n-C16_0) + 0.017555 Sulfoquinovosyldiacylglycerol (n-C16_1) + 0.003336 Sulfoquinovosyldiacylglycerol (n-C18_0) + 0.01952 Sulfoquinovosyldiacylglycerol (n-C18_1) + 0.01952 Sulfoquinovosyldiacylglycerol (n-C18_1) + 0.051887 Sulfoquinovosyldiacylglycerol (n-C18_2) + 0.001606 Sulfoquinovosyldiacylglycerol (n-C18_3) + 0.002224 Sulfoquinovosyldiacylglycerol (n-C18_3) + 6e-06 Sulfoquinovosyldiacylglycerol (n-C18_4) → Biomass Lipid in the cytosol. BiomassLipid, no gene assigned.
- 4.60008 Biomass Protein [cytosol] + 0.100827 Biomass DNA [cytosol] + 0.530238 Biomass RNA [cytosol] + 0.025228 Biomass Peptidoglycan [periplasm] + 0.025228 Biomass LPS [cytosol] + 0.157195 Biomass Lipid [cytosol] + 0.0684302 Biomass Soluble Pool [cytosol] + 0.232742 Biomass Ion [cytosol] + 0.0109472 Biomass Pigment [cytosol] + 16.8801 ATP [cytosol] + 12.28 H2O [cytosol] → 16.8801 ADP [cytosol] + 16.8801 H+ [cytosol] + 16.8725 Phosphate [cytosol]. BiomassMixo, no gene assigned.
- 4.60008 Biomass Protein [cytosol] + 0.100827 Biomass DNA [cytosol] + 0.530238 Biomass RNA [cytosol] + 0.025228 Biomass Peptidoglycan [periplasm] + 0.025228 Biomass LPS [cytosol] + 0.157195 Biomass Lipid [cytosol] + 0.0684302 Biomass Soluble Pool [cytosol] + 0.232742 Biomass Ion [cytosol] + 0.0109472 Biomass Pigment [cytosol] + 17.7001 ATP [cytosol] + 13.1 H2O [cytosol] → 17.7001 ADP [cytosol] + 17.7001 H+ [cytosol] + 17.6925 Phosphate [cytosol]. BiomassHetero, no gene assigned.
- 4.60008 Biomass Protein [cytosol] + 0.100827 Biomass DNA [cytosol] + 0.530238 Biomass RNA [cytosol] + 0.025228 Biomass Peptidoglycan [periplasm] + 0.025228 Biomass LPS [cytosol] + 0.157195 Biomass Lipid [cytosol] + 0.0684302 Biomass Soluble Pool [cytosol] + 0.232742 Biomass Ion [cytosol] + 0.0109472 Biomass Pigment [cytosol] + 0.21031 Biomass Glycogen [cytosol] + 31.8401 ATP [cytosol] + 27.24 H2O [cytosol] → 31.8401 ADP [cytosol] + 31.8401 H+ [cytosol] + 31.8325 Phosphate [cytosol]. BiomassAuto, no gene assigned.
- Glycogen → Biomass Glycogen in the cytosol. BiomassGlycogen, no gene assigned.
- S-Adenosyl-L-methionine + DNA → H+ + S-Adenosyl-L-homocysteine + DNA 5-methylcytosine in the cytosol. DNA (cytosine-5-)-methyltransferase, no gene assigned.
- H+ + NADH + Hydroxypyruvate → NAD+ + (R)-Glycerate in the cytosol. hydroxypyruvate reductase (NADH), no gene assigned.
- NAD+ + H2O + Acetaldehyde ⇌ 2 H+ + NADH + Acetate in the cytosol. aldehyde dehydrogenase (acetaldehyde, NAD), no gene assigned.
- L-Glutamate + N2-Acetyl-L-ornithine ⇌ N-Acetyl-L-glutamate + Ornithine in the cytosol. ornithine transacetylase reversible, no gene assigned.
- dTDPglucose ⇌ dTDPgalactose in the cytosol. MNXR6118, no gene assigned.
- CTP + D-Glucose 1-phosphate + H+ → CDPglucose + Diphosphate in the cytosol. MNXR33817, no gene assigned.
- H+ + NADPH + (S)-2-Acetolactate → NADP+ + (R)-2,3-Dihydroxy-3-methylbutanoate in the cytosol. acetohydroxy acid isomeroreductase, no gene assigned.
- ATP + Acetyl-CoA + Bicarbonate ⇌ ADP + H+ + Malonyl-CoA + Phosphate in the cytosol. acetyl-CoA carboxylase, reversible reaction, no gene assigned.
- 0.309673 Chlorophyll a + 0.0032588 5-Methyltetrahydrofolate + 0.000782257 Undecaprenyl diphosphate + 0.0985574 Spermidine + 0.0240303 Phylloquinone + 0.00143602 Succinyl-CoA + 0.00326318 5,10-Methylenetetrahydrofolate + 0.0032588 Reduced glutathione + 0.0032588 Heme O + 0.0032588 Heme A + 0.00326362 Protoheme + 0.00326318 FAD + 0.0032588 S-Adenosyl-L-methionine + 0.000652738 NADH + 0.0261098 NAD+ + 0.0048955 NADPH + 0.00163188 NADP+ + 0.00407715 Acetyl-CoA + 0.000456918 Malonyl-CoA + 0.00244775 CoA + 0.00326362 Riboflavin + 0.0032588 Adenosylcobalamin + 0.486189 Putrescine + 0.0032588 10-Formyltetrahydrofolate + 0.00326362 5,6,7,8-Tetrahydrofolate + 0.0032588 chorismate → Biomass Soluble Pool in the cytosol. BiomassSolubleP, no gene assigned.
- 2 Acetyl-CoA → Acetoacetyl-CoA + CoA in the cytosol. B-ketotiolase, no gene assigned.
- ATP + Thiamin monophosphate ⇌ ADP + Thiamine diphosphate in the cytosol. thiamine-phosphate kinase, no gene assigned.
- 5-Guanidino-2-oxopentanoate → 4-Guanidinobutanal + CO2 in the cytosol. MNXR7081, no gene assigned.
- 1-(5-Phosphoribosyl)-5-[(5-phosphoribosylamino)methylideneamino]imidazole-4-carboxamide → 5-[(5-phospho-1-deoxyribulos-1-ylamino)methylideneamino]-1-(5-phosphoribosyl)imidazole-4-carboxamide in the cytosol. 1-(5-phosphoribosyl)-5-[(5-phosphoribosylamino)methylideneamino)imidazole-4-carboxamide isomerase (irreversible), no gene assigned.
- 2 H+ + 2 Reduced ferredoxin + Oxidized thioredoxin → 2 Oxidized ferredoxin + Reduced thioredoxin in the cytosol. ferredoxin_thioredoxin reductase (EC 1.8.7.2), no gene assigned.
- R-Acetoin + NADPH + H+ ⇌ NADP+ + butane-2,3-diol in the cytosol. 23BDD, no gene assigned.
- H+ + NADPH + (S)-2-Aceto-2-hydroxybutanoate → NADP+ + (R)-2,3-Dihydroxy-3-methylpentanoate in the cytosol. ketol-acid reductoisomerase (2-Aceto-2-hydroxybutanoate), no gene assigned.
- 5,10-Methenyltetrahydrofolate + N1-(5-Phospho-D-ribosyl)glycinamide + H2O → 2 H+ + 5,6,7,8-Tetrahydrofolate + N2-Formyl-N1-(5-phospho-D-ribosyl)glycinamide in the cytosol. MNXR15637, no gene assigned.
- H2O + L-Glutamate + H+ + 2,3,4,5-Tetrahydrodipicolinate → LL-2,6-Diaminoheptanedioate + 2-Oxoglutarate in the cytosol. MNXR33992, no gene assigned.
- Citrate ⇌ H2O + cis-Aconitate in the cytosol. ACONT1, no gene assigned.
- cis-Aconitate + H2O ⇌ Isocitrate in the cytosol. ACONT2, no gene assigned.
- H+ + NADPH + 3-Dehydroshikimate → NADP+ + Shikimate in the cytosol. shikimate dehydrogenase, no gene assigned.
- NAD+ + Glycolate → H+ + NADH + Glyoxylate in the cytosol. Glycolate oxidase (nadh), no gene assigned.
- L-Alanine + Glyoxylate ⇌ Pyruvate + Glycine in the cytosol. serine-glyoxilate aminotransferase(2), no gene assigned.
- 0.0849442 L-Alanine + 0.050423 L-Arginine + 0.0405602 L-Asparagine + 0.050323 L-Aspartate + 0.00996374 L-Cysteine + 0.0556556 L-Glutamine + 0.0605881 L-Glutamate + 0.0738726 Glycine + 0.018619 L-Histidine + 0.0628011 L-Isoleucine + 0.114131 L-Leucine + 0.0418688 L-Lysine + 0.0196255 L-Methionine + 0.040158 L-Phenylalanine + 0.0513274 L-Proline + 0.0580707 L-Serine + 0.0549512 L-Threonine + 0.0154991 L-Tryptophan + 0.0291865 L-Tyrosine + 0.0674315 L-Valine + 4.32 ATP + 4.32 H2O → 4.32 ADP + 4.32 Phosphate + 4.32 H+ + Biomass Protein in the cytosol. BiomassProtein, no gene assigned.
- H+ + NADH + Pyruvate + Ammonium → NAD+ + H2O + L-Alanine in the cytosol. L-alanine dehydrogenase, no gene assigned.
- acyl carrier protein + Acetyl-CoA ⇌ CoA + Acetyl-ACP in the cytosol. Acetyl-CoA ACP transacylase, no gene assigned.
- D-Glucose 6-phosphate ⇌ D-Fructose 6-phosphate in the cytosol. Glucose-6-phosphate isomerase (2), no gene assigned.
- H+ + NADPH + Protochlorophyllide → NADP+ + Chlorophyllide a in the cytosol. protochlorophyllide oxidoreductase, no gene assigned.
- 0.726986 potassium + 0.0488094 Ammonium + 0.0325395 magnesium + 0.0193863 Calcium + 0.0292857 Fe2+ + 0.0292857 Fe3+ + 0.0129242 Cu2+ + 0.0130144 Mn2+ + 0.0130157 Molybdate + 0.0130157 Co2+ + 0.0129242 Zinc + 0.0162712 Sulfate + 0.0162712 Phosphate + 0.0162712 Sodium → Biomass Ion in the cytosol. BiomassIon, no gene assigned.
- O2 + (S)-Dihydroorotate ⇌ Hydrogen peroxide + Orotate in the cytosol. dihydoorotic acid dehydrogenase, no gene assigned.
- ATP + L-Threonine → ADP + H+ + L-Threonine O-3-phosphate in the cytosol. threonine-phosphate synthase, no gene assigned.
- Phosphoenolpyruvate + Shikimate 5-phosphate → Phosphate + 5-O-(1-Carboxyvinyl)-3-phosphoshikimate in the cytosol. 3-phosphoshikimate 1-carboxyvinyltransferase, irreversible, no gene assigned.
- 0.260952 dATP + 0.23825 dCTP + 0.238944 dGTP + 0.261854 dTTP + 3.36 ATP + 3.36 H2O → 3.36 ADP + 3.36 Phosphate + 3.36 H+ + Diphosphate + Biomass DNA in the cytosol. BiomassDNA, no gene assigned.
- H2O + L-Arginine → Ammonium + L-Citrulline in the cytosol. L-Arginine deiminase, no gene assigned.
- 2.66686 ATP + 0.259035 UTP + 0.234046 CTP + 0.250058 GTP + 2.41 H2O → 2.41 ADP + 2.41 Phosphate + 2.41 H+ + Diphosphate + Biomass RNA in the cytosol. BiomassRNA, no gene assigned.
- Hydrogen sulfide + O Acetyl L homoserine → H+ + Acetate + L-Homocysteine in the cytosol. O-Acetyl-L-homoserine acetate-lyase (adding methanethiol), no gene assigned.
- Lipid A Disaccharide → Biomass LPS in the cytosol. BiomassLPS, no gene assigned.
- NAD+ + 3-Hydroxy-2-methylpropanoate → H+ + NADH + (S)-Methylmalonate semialdehyde in the cytosol. 3-hydroxyisobutyrate dehydrogenase, no gene assigned.
- 0.147453 gamma-Carotene + 0.31261 beta-Carotene + 0.265419 Zeaxanthin + 0.230031 Echinenone + 0.00132253 gamma-Tocopherol + 0.0240463 alpha-Tocopherol + 0.0204399 delta-Tocopherol + 0.00132253 beta-Tocopherol → Biomass Pigment in the cytosol. BiomassPigment, no gene assigned.
- ATP + dAMP ⇌ ADP + dADP in the cytosol. deoxyadenylate kinase, no gene assigned.
- NAD+ + Phosphate + Glyceraldehyde 3-phosphate → H+ + NADH + 3-Phospho-D-glyceroyl phosphate in the cytosol. glyceraldehyde-3-phosphate dehydrogenase, no gene assigned.
- ATP + CO2 + 7,8-Diaminononanoate ⇌ ADP + 3 H+ + Phosphate + Dethiobiotin in the cytosol. dethiobiotin synthase, no gene assigned.